output_pathwaytools_IAI1 (PaulineGHG/aucomana): flavin biosynthesis I (bacteria and plants)
Organism: an organism or community that the file does not name
7 reactions and 6 genes.

1. 3,4-dihydroxy-2-butanone-4-phosphate synthase
   D-ribulose 5-phosphate => H+ + formate + 1-deoxy-L-glycero-tetrulose 4-phosphate  (cytosol)
   Genes: ECIAI1_3189

2. GTP cyclohydrolase II
   3 H2O + GTP => 2 H+ + diphosphate + 2,5-diamino-6-(5-phospho-D-ribosylamino)pyrimidin-4(3H)-one + formate  (cytosol)
   Genes: ECIAI1_1300

3. fused diaminohydroxyphosphoribosylaminopyrimidine deaminase; 5-amino-6-(5-phosphoribosylamino) uracil reductase
   H+ + H2O + 2,5-diamino-6-(5-phospho-D-ribosylamino)pyrimidin-4(3H)-one => 5-amino-6-(5-phospho-D-ribosylamino)uracil + ammonium  (cytosol)
   Genes: ECIAI1_0414

4. fused diaminohydroxyphosphoribosylaminopyrimidine deaminase; 5-amino-6-(5-phosphoribosylamino) uracil reductase
   5-amino-6-(5-phospho-D-ribosylamino)uracil + NADPH + H+ => 5-amino-6-(5-phospho-D-ribitylamino)uracil + NADP+  (cytosol)
   Genes: ECIAI1_0414

5. riboflavin synthase, alpha subunit
   H+ + 2 6,7-dimethyl-8-(1-D-ribityl)lumazine => 5-amino-6-(D-ribitylamino)uracil + riboflavin  (cytosol)
   Genes: (ECIAI1_1714) or (ECIAI1_0415)

6. bifunctional riboflavin kinase and FAD synthetase
   riboflavin + ATP => FMN + ADP + H+  (cytosol)
   Genes: ECIAI1_0026

7. bifunctional riboflavin kinase and FAD synthetase
   FMN + H+ + ATP <=> FAD + diphosphate  (cytosol)
   Genes: ECIAI1_0026